Citrate cycle (TCA cycle) in Campylobacter jejuni
Subsystem of Campylobacter_jejuni_subsp__jejuni_M129_SEED_model (emmamglass/reconstructor), a genome-scale metabolic model of Campylobacter jejuni. It holds 8 reactions and 8 genes.
The model file names no subsystems; reactions are grouped by the subsystem or pathway that their identifiers have in BiGG, VMH, KEGG or MetaCyc, so a group may be only a fragment of its pathway.

- NAD + L-Malate <-> NADH + Oxaloacetate + H+ in the cytosol_0. (S)-malate:NAD+ oxidoreductase (EC 1.1.1.299, 1.1.1.37), encoded by fig|1349827.3.peg.504 or fig|1349827.3.peg.504.
- H2O + Acetyl-CoA + Oxaloacetate -> CoA + H+ + Citrate in the cytosol_0. acetyl CoA oxaloacetate C acetyltransferase thioester hydrolysing (EC 2.3.3.1, 2.3.3.16, 2.3.3.3), encoded by fig|1349827.3.peg.1793 or fig|1349827.3.peg.1829.
- Citrate <-> H2O + cis-Aconitate in the cytosol_0. citrate hydro lyase cis aconitate forming (EC 4.2.1.3, 4.2.1.4), encoded by fig|1349827.3.peg.803.
- Isocitrate <-> H2O + cis-Aconitate in the cytosol_0. isocitrate hydro lyase cis aconitate forming (EC 4.2.1.3), encoded by fig|1349827.3.peg.803.
- ATP + CoA + Succinate <-> ADP + Phosphate + Succinyl-CoA in the cytosol_0. Succinate:CoA ligase (ADP-forming) (EC 6.2.1.5), encoded by fig|1349827.3.peg.506 and fig|1349827.3.peg.505.
- L-Malate <-> H2O + Fumarate in the cytosol_0. S malate hydro lyase fumarate forming (EC 4.2.1.2), encoded by fig|1349827.3.peg.1466.
- NADP + Isocitrate <-> NADPH + H+ + Oxalosuccinate in the cytosol_0. Isocitrate:NADP+ oxidoreductase (decarboxylating) (EC 1.1.1.42), encoded by fig|1349827.3.peg.503.
- H+ + Oxalosuccinate -> CO2 + 2-Oxoglutarate in the cytosol_0. oxalosuccinate carboxy lyase 2 oxoglutarate forming (EC 1.1.1.42, 4.1.1.-), encoded by fig|1349827.3.peg.503.

Genes: fig|1349827.3.peg.503, fig|1349827.3.peg.504, fig|1349827.3.peg.506, fig|1349827.3.peg.505, fig|1349827.3.peg.1466, fig|1349827.3.peg.803, fig|1349827.3.peg.1793, fig|1349827.3.peg.1829